# Cardiolipin Biosynthesis CL(i-13:0/i-22:0/i-17:0/i-14:0) (SMP0060384, PW061334)

Organism: Homo sapiens
Category: Disease

## Reactions
1. NADH + Dihydroxyacetone phosphate + Hydrogen Ion => NAD + Glycerol 3-phosphate; catalyst: Glycerol-3-phosphate dehydrogenase [NAD(+)], cytoplasmic (GPD1)
2. Isotridecanoyl-CoA + Glycerol 3-phosphate => Coenzyme A + LPA(i-13:0/0:0); catalyst: Glycerol-3-phosphate acyltransferase 1, mitochondrial (GPAM)
3. LPA(i-13:0/0:0) + Isodocosanoyl-CoA => Coenzyme A + PA(i-13:0/i-22:0); catalyst: 1-acyl-sn-glycerol-3-phosphate acyltransferase epsilon (AGPAT5)
4. Cytidine triphosphate + PA(i-13:0/i-22:0) => CDP-DG(i-13:0/i-22:0) + Pyrophosphate; catalyst: Phosphatidate cytidylyltransferase 2 (CDS2); EC 2.7.7.41
5. CDP-DG(i-13:0/i-22:0) + Glycerol 3-phosphate => Cytidine monophosphate + PGP(i-13:0/i-22:0); catalyst: CDP-diacylglycerol--glycerol-3-phosphate 3-phosphatidyltransferase, mitochondrial (PGS1); EC 2.7.8.5
6. Water + PGP(i-13:0/i-22:0) => PG(i-13:0/i-22:0) + Phosphate; catalyst: Phosphatidylglycerophosphatase and protein-tyrosine phosphatase 1 (PTPMT1)
7. CDP-DG(i-17:0/i-14:0) + PG(i-13:0/i-22:0) => Cytidine monophosphate + CL(i-13:0/i-22:0/i-17:0/i-14:0); catalyst: Cardiolipin synthase (CRLS1)

## Linked pathways
Glycolysis via Dihydroxyacetone phosphate

## Proteins
Phosphatidate cytidylyltransferase 2 (CDS2, O95674); Cardiolipin synthase (CRLS1, Q9UJA2); CDP-diacylglycerol--glycerol-3-phosphate 3-phosphatidyltransferase, mitochondrial (PGS1, Q32NB8); Glycerol-3-phosphate acyltransferase 1, mitochondrial (GPAM, Q9HCL2); Glycerol-3-phosphate dehydrogenase [NAD(+)], cytoplasmic (GPD1, P21695); Phosphatidylglycerophosphatase and protein-tyrosine phosphatase 1 (PTPMT1, Q8WUK0); 1-acyl-sn-glycerol-3-phosphate acyltransferase epsilon (AGPAT5, Q9NUQ2)

## Metabolites
CDP-DG(i-13:0/i-22:0); CDP-DG(i-17:0/i-14:0); CL(i-13:0/i-22:0/i-17:0/i-14:0); Coenzyme A; Cytidine monophosphate; Cytidine triphosphate; Dihydroxyacetone phosphate; Glycerol 3-phosphate; Hydrogen Ion; Isodocosanoyl-CoA; Isotridecanoyl-CoA; LPA(i-13:0/0:0); NAD; NADH; PA(i-13:0/i-22:0); PG(i-13:0/i-22:0); PGP(i-13:0/i-22:0); Phosphate; Pyrophosphate; Water

## Summary
Cardiolipin (CL) is an important component of the inner mitochondrial membrane where it constitutes about 20% of the total lipid composition. It is essential for the optimal function of numerous enzymes that are involved in mitochondrial energy metabolism. (Wikipedia) Cardiolipin biosynthesis occurs mainly in the mitochondria, but there also exists an alternative synthesis route for CDP-diacylglycerol that takes place in the endoplasmic reticulum. This second route may supplement this pathway. All membrane-localized enzymes are coloured dark green in the image. First, dihydroxyacetone phosphate (or glycerone phosphate) from glycolysis is used by the cytosolic enzyme glycerol-3-phosphate dehydrogenase [NAD(+)] to synthesize sn-glycerol 3-phosphate. Second, the mitochondrial outer membrane enzyme glycerol-3-phosphate acyltransferase esterifies an acyl-group to the sn-1 position of sn-glycerol 3-phosphate to form 1-acyl-sn-glycerol 3-phosphate (lysophosphatidic acid or LPA). Third, the enzyme 1-acyl-sn-glycerol-3-phosphate acyltransferase converts LPA into phosphatidic acid (PA or 1,2-diacyl-sn-glycerol 3-phosphate) by esterifying an acyl-group to the sn-2 position of the glycerol backbone. PA is then transferred to the inner mitochondrial membrane to continue cardiolipin synthesis. Fourth, magnesium-dependent phosphatidate cytidylyltransferase catalyzes the conversion of PA into CDP-diacylglycerol. Fifth, CDP-diacylglycerol--glycerol-3-phosphate 3-phosphatidyltransferase synthesizes phosphatidylglycerophosphate (PGP). Sixth, phosphatidylglycerophosphatase and protein-tyrosine phosphatase dephosphorylates PGP to form phosphatidylglycerol (PG). Last, cardiolipin synthase catalyzes the synthesis of cardiolipin by transferring a phosphatidyl group from a second CDP-diacylglycerol to PG. It requires a divalent metal cation cofactor. Newly synthesized cardiolipins undergo remodeling, a process carried out by the enzyme tafazzin. A mutated tafazzin gene disrupts this post-synthetic remodeling and causes Barth syndrome (BTHS), an X-linked human disease (PMID: 16973164). BTHS patients seem to lack acyl specificity and consequently, many potential cardiolipin species can exist (PMID: 16226238).

## References
PMID 16678169, PMID 21173190, PMID 22409430, PMID 18238778, PMID 16460752, PMID 24549054, PMID 7772607, PMID 14702039, PMID 17974005